ML_bin_25_pep (JianfengLiu1/Biohydrogen_GEMs_iMeta): Reactions with no subsystem
Organism: an organism or community that the file does not name
9 reactions and 4 genes.

1. CTP synthase (NH3) (CTPS1_2)
   ATP + Ammonia + UTP -> ADP + CTP + H+ + Phosphate  (cytosol)
   Genes: ML_bin_25_GM000723

2. Biomass reaction (Growth)
   0.000223 10-Formyltetrahydrofolate + 0.513689 L-Alanine + 0.000223 S-Adenosyl-L-methionine + 0.295792 L-Arginine + 0.241055 L-Asparagine + 0.241055 L-Aspartate + 54.1248 ATP + 0.005205 Calcium + 0.005205 Chloride + 0.000576 CoA + 0.0001 Co2+ + 0.133508 CTP + 0.000709 Copper + 0.09158 L-Cysteine + 0.026166 DATP + 0.027017 DCTP + 0.027017 DGTP + 0.026166 DTTP + 0.000223 FAD + 0.006715 Fe2+ + 0.007808 Iron (Fe3+) + 0.26316 L-Glutamine + 0.26316 L-Glutamate + 0.612638 Glycine + 0.215096 GTP + 48.6015 H2O + 0.094738 L-Histidine + 0.290529 L-Isoleucine + 0.195193 Potassium + 0.450531 L-Leucine + 0.343161 L-Lysine + 0.153686 L-Methionine + 0.008675 Magnesium + 0.000223 5,10-Methylenetetrahydrofolate + 0.000691 Manganese + 0.0001 Menaquinol 8 + 0.001831 NAD+ + 0.000447 NADP+ + 0.185265 L-Phenylalanine + 0.221055 L-Proline + 0.000223 Pyridoxal 5'-phosphate + 0.000223 Riboflavin C17H20N4O6 + 0.215792 L-Serine + 0.004338 Sulfate + 0.000223 5,6,7,8-Tetrahydrofolate + 0.000223 Thiamine diphosphate + 0.253687 L-Threonine + 0.056843 L-Tryptophan + 0.137896 L-Tyrosine + 0.1 Undecaprenyl-diphospho-N-acetylmuramoyl-(N-acetylglucosamine)-L-ala-D-glu-meso-2,6-diaminopimeloyl-D-ala-D-ala + 0.144104 UTP + 0.423162 L-Valine + 0.000341 Zinc -> 53.95 ADP + 53.95 H+ + 53.9457 Phosphate + 0.773903 Diphosphate  (cytosol)

3. Carboxylic acid dissociation (H2CO3D2)
   H+ + Bicarbonate <-> Carbonic acid  (cytosol)
   Genes: none (spontaneous)

4. NADH oxidase (NOX), EC 1.6.3.1, 1.6.3.3
   H+ + NADH + O2 -> Hydrogen peroxide + NAD+  (cytosol)
   Genes: ML_bin_25_GM002677

5. Pyrodoxine-5-phosphate synthase a (PDX5PSa)
   NAD+ + O-Phospho-4-hydroxy-L-threonine -> 2-Amino-3-oxo-4-phosphonooxybutyrate + H+ + NADH  (cytosol)
   Genes: ML_bin_25_GM001079

6. Pyrodoxine-5-phosphate synthase b (PDX5PSb)
   2-Amino-3-oxo-4-phosphonooxybutyrate + H+ -> 3-Amino-2-oxopropyl phosphate + CO2  (cytosol)

7. Pyrodoxine-5-phosphate synthase c (PDX5PSc)
   3-Amino-2-oxopropyl phosphate + 1-deoxy-D-xylulose 5-phosphate <-> 2 H2O + H+ + Pyridoxine 5'-phosphate + Phosphate  (cytosol)
   Genes: ML_bin_25_GM002012

8. NADH
   NADH <-> NAD+  (cytosol)

9. NADPH
   NADPH <-> NADP+  (cytosol)

Genes: ML_bin_25_GM000723, ML_bin_25_GM002677, ML_bin_25_GM001079, ML_bin_25_GM002012